One subsystem of Fischerella-sp-NIES-3754 (paromita98/RECONSTRUCTION-OF-GENOME-SCALE-METABOLIC-MODEL), a genome-scale metabolic model of an organism or community that the file does not name: 5 reactions and 5 genes.

1. 5-phosphoribosylamine:diphosphate phospho-alpha-D-ribosyltransferase (glutamate-amidating), EC 2.4.2.14
   H2O + L-Glutamine + PRPP → PPi + H+ + L-Glutamate + 5-Phosphoribosylamine  (cytosol)
   Genes: NZ_AP017305_1_2481772_2480435
   KEGG R01072; MetaNetX MNXR100287

2. 5-Phospho-D-ribosylamine:glycine ligase (ADP-forming), EC 6.3.4.13, 6.3.1.3
   ATP + Glycine + 5-Phosphoribosylamine → Phosphate + H+ + ADP + GAR  (cytosol)
   Genes: NZ_AP017305_1_1050311_1049049
   KEGG R04144; MetaNetX MNXR103139

3. 10-Formyltetrahydrofolate:5'-phosphoribosylglycinamide formyltransferase, EC 2.1.2.2
   10-Formyltetrahydrofolate + GAR ⇌ H+ + Tetrahydrofolate + N-Formyl-GAR  (cytosol)
   KEGG R04325; MetaNetX MNXR99623

4. 5'-Phosphoribosylformylglycinamide:L-glutamine amido-ligase (ADP-forming), EC 6.3.5.3
   H2O + ATP + L-Glutamine + N-Formyl-GAR → Phosphate + H+ + ADP + L-Glutamate + 5'-Phosphoribosylformylglycinamidine  (cytosol)
   Genes: NZ_AP017305_1_2484385_2482085 and NZ_AP017305_1_4160757_4161434
   MetaNetX MNXR108904

5. 2-(Formamido)-N1-(5-phosphoribosyl)acetamidine cyclo-ligase (ADP-forming), EC 6.3.3.1
   ATP + 5'-Phosphoribosylformylglycinamidine → Phosphate + H+ + ADP + AIR  (cytosol)
   Genes: NZ_AP017305_1_4613325_4612303
   MetaNetX MNXR108734

Genes: NZ_AP017305_1_2481772_2480435, NZ_AP017305_1_1050311_1049049, NZ_AP017305_1_4613325_4612303, NZ_AP017305_1_2484385_2482085, NZ_AP017305_1_4160757_4161434

Subsystem: 5-aminoimidazole ribonucleotide biosynthesis I